KBase model GCF_001483865.1: Fatty Acid Degradation
Organism: Roseateles depolymerans
5 reactions and 16 genes.
The model file names no subsystems; reactions are grouped by the subsystem or pathway that their identifiers have in BiGG, VMH, KEGG or MetaCyc, so a group may be only a fragment of its pathway.

reaction | equation | compartment | EC | gene rule | PMID
rxn01451_c0: (S)-3-Hydroxybutanoyl-CoA:NAD+ oxidoreductase | NAD + (S)-3-Hydroxybutyryl-CoA ⇌ NADH + H+ + Acetoacetyl-CoA | cytosol | 1.1.1.211, 1.1.1.35 | RD2015_RS16465 and RD2015_RS06890 and RD2015_RS05885 | -
rxn00178_c0: Acetyl-CoA:acetyl-CoA C-acetyltransferase | 2 Acetyl-CoA ⇌ CoA + Acetoacetyl-CoA | cytosol | 2.3.1.9 | (RD2015_RS06895 and RD2015_RS06660 and RD2015_RS04105 and RD2015_RS05890) or (RD2015_RS04105 and RD2015_RS06660 and RD2015_RS06895 and RD2015_RS22355 and RD2015_RS05890) | -
rxn02345_c0: (S)-3-Hydroxybutanoyl-CoA 3-epimerase | (S)-3-Hydroxybutyryl-CoA ⇌ (R)-3-Hydroxybutanoyl-CoA | cytosol | 5.1.2.3 | RD2015_RS06890 | -
rxn02167_c0: (S)-3-Hydroxybutanoyl-CoA hydro-lyase | (S)-3-Hydroxybutyryl-CoA ⇌ H2O + Crotonyl-CoA | cytosol | 4.2.1.-, 4.2.1.17, 4.2.1.55 | RD2015_RS05885 and RD2015_RS14450 and RD2015_RS05895 and RD2015_RS20305 and RD2015_RS04370 and RD2015_RS09810 and RD2015_RS02930 and RD2015_RS06890 and RD2015_RS00075 | -
rxn00872_c0: Butanoyl-CoA:oxygen 2-oxidoreductase | Crotonyl-CoA + FADH2 → FAD + H+ + Butyryl-CoA | cytosol | 1.3.3.6, 1.3.8.1, 1.3.99.- | RD2015_RS04090 | -